One subsystem of R_gnavus (DriesClose/Validation-PaRMMoSaHN), a genome-scale metabolic model of an organism or community that the file does not name: 6 reactions and 4 genes.

- Glycolate + Ubiquinone-8 → Glyoxalate + Ubiquinol-8 in the cytosol. Glycolate oxidase (EC 1.1.99.14), no gene assigned.
- H+ + 2 Glyoxalate → CO2 + Tartronate semialdehyde in the cytosol. glyoxylate carboxy-lyase (dimerizing; tartronate-semialdehyde-forming) (EC 4.1.1.47), encoded by BPNJPA_04755 or BPNJPA_09125. KEGG R00013; MetaNetX MNXR100303.
- H+ + Tartronate semialdehyde + NADH → NAD + Glycerate in the cytosol. (R)-Glycerate:NAD+ oxidoreductase (EC 1.1.1.60), encoded by BPNJPA_06015. KEGG R01745; MetaNetX MNXR100682.
- ATP + Glycerate → H+ + ADP + 2-Phospho-D-glycerate in the cytosol. ATP:(R)-glycerate 2-phosphotransferase (EC 2.7.1.165), encoded by BPNJPA_07900. KEGG R08572; MetaNetX MNXR100329.
- H+ + Tartronate semialdehyde + NADPH → NADP + Glycerate in the cytosol. (R)-Glycerate:NADP+ oxidoreductase (EC 1.1.1.60), encoded by BPNJPA_06015. KEGG R01747; MetaNetX MNXR107151.
- H+ + FAD + Glycolate → Glyoxalate + FADH2 in the cytosol. Glycolate:(FAD) 2-oxidoreductase (EC 1.1.99.14), no gene assigned.

Genes: BPNJPA_04755, BPNJPA_09125, BPNJPA_06015, BPNJPA_07900

Subsystem: glycolate and glyoxylate degradation I